Caprolactam degradation - Pectobacterium parmentieri WPP163
KEGG pathway pwa00930
Organism: Pectobacterium parmentieri WPP163 (Prokaryotes > Bacteria > Enterobacteria > Pectobacterium)
Projected from a reference pathway through KEGG orthologs, so not all of it need apply to this organism.
Class: Metabolism > Xenobiotics biodegradation and metabolism

[Reactions]
  epsilon-Caprolactone => 6-Hydroxyhexanoic acid. epsilon-Caprolactone + H2O <=> 6-Hydroxyhexanoic acid (R03751, EC 3.1.1.17). Catalysed by gluconolactonase: Pecwa_3888.
  5-Carboxy-2-pentenoyl-CoA => (3S)-3-Hydroxyadipyl-CoA. 5-Carboxy-2-pentenoyl-CoA + H2O <=> (3S)-3-Hydroxyadipyl-CoA (R06942, EC 4.2.1.17). Catalysed by 3-hydroxyacyl-CoA dehydrogenase / enoyl-CoA hydratase / 3-hydroxybutyryl-CoA epimerase: Pecwa_1444; 3-hydroxyacyl-CoA dehydrogenase / enoyl-CoA hydratase / 3-hydroxybutyryl-CoA epimerase / enoyl-CoA isomerase: Pecwa_4234.
  (3S)-3-Hydroxyadipyl-CoA => 3-Oxoadipyl-CoA. (3S)-3-Hydroxyadipyl-CoA + NAD+ <=> 3-Oxoadipyl-CoA + NADH + H+ (R06941, EC 1.1.1.35). Catalysed by 3-hydroxyacyl-CoA dehydrogenase / enoyl-CoA hydratase / 3-hydroxybutyryl-CoA epimerase: Pecwa_1444; 3-hydroxyacyl-CoA dehydrogenase / enoyl-CoA hydratase / 3-hydroxybutyryl-CoA epimerase / enoyl-CoA isomerase: Pecwa_4234.
